output_orthofinder_from_ec042 (PaulineGHG/aucomana): L-ornithine biosynthesis I
Organism: an organism or community that the file does not name
5 reactions and 5 genes.

1. acetylornithine deacetylase (ACETYLORNDEACET-RXN)
   N-acetyl-L-ornithine + H2O => L-ornithine + acetate  (cytosol)
   Genes: c4916

2. acetylornithine/succinyldiaminopimelate aminotransferase (ACETYLORNTRANSAM-RXN)
   2-oxoglutarate + N-acetyl-L-ornithine <=> N-acetyl-L-glutamate 5-semialdehyde + L-glutamate  (cytosol)
   Genes: c4134

3. N-acetyl-gamma-glutamyl-phosphate reductase (N-ACETYLGLUTPREDUCT-RXN)
   N-acetyl-L-glutamate 5-semialdehyde + NADP+ + phosphate <=> H+ + N-acetylglutamyl-phosphate + NADPH  (cytosol)
   Genes: c4917

4. acetylglutamate kinase (ACETYLGLUTKIN-RXN)
   N-acetyl-L-glutamate + ATP <=> N-acetylglutamyl-phosphate + ADP  (cytosol)
   Genes: c4918

5. amino-acid acetyltransferase (N-acetylglutamate synthase) (N-ACETYLTRANSFER-RXN)
   L-glutamate + acetyl-CoA <=> H+ + N-acetyl-L-glutamate + CoA  (cytosol)
   Genes: c3412